AGORA2 Clostridioides difficile 050 P50 2011: CoA synthesis
Organism: Clostridioides difficile 050 P50 2011
12 reactions and 15 genes.

- apoprotein + CoA → acyl carrier protein + H+ + adenosine 3,5-bismonophosphate(4-) in the cytosol. acyl-carrier protein synthase (EC 2.7.8.7), encoded by HMPREF1123_RS05840 or (HMPREF1123_RS07800 or WP_021393452.1). MetaNetX MNXR81542.
- ATP + pantetheine ⇌ ADP + H+ + Pantetheine 4-phosphate in the cytosol. ATP:Pantothenate 4-Phosphotransferase (EC 2.7.1.33), encoded by 997828.4.3058_9.peg. MetaNetX MNXR5843.
- ATP + H+ + Pantetheine 4-phosphate → Dephospho-CoA + Diphosphate in the cytosol. Phosphopantetheine Adenylyltransferase (Ec 2.7.7.3), encoded by 997828.4.1808_16.peg or 997828.4.3466_15.peg. MetaNetX MNXR4514.
- ATP + Dephospho-CoA → ADP + CoA + H+ in the cytosol. Dephospho Coenzyme A Kinase (EC 2.7.1.24), encoded by 997828.4.3346_12.peg. Rhea 18248; KEGG R00130; MetaNetX MNXR97762.
- 2-Dehydropantoate ⇌ 3-methyl-2-oxobutanoate + formaldehyde in the cytosol. 2 dehydropantoate formaldehyde lyase 3 methyl 2 oxobutanoate forming, encoded by HMPREF1123_RS13080 or HMPREF1123_RS11155. MetaNetX MNXR7147.
- 3-methyl-2-oxobutanoate + H2O + 5,10-Methylenetetrahydrofolate → 2-Dehydropantoate + 5,6,7,8-Tetrahydrofolate in the cytosol. 3-methyl-2-oxobutanoate hydroxymethyltransferase (EC 2.1.2.11), encoded by 997828.4.1763.peg or 997828.4.2002.peg. MetaNetX MNXR3626.
- 2-Dehydropantoate + H+ + NADPH → NADP+ + (R)-Pantoate in the cytosol. 2-dehydropantoate 2-reductase (EC 1.1.1.169), encoded by 997828.4.1553.peg.
- beta-alanine + ATP + (R)-Pantoate → AMP + H+ + (R)-Pantothenate + Diphosphate in the cytosol. pantothenate synthase (EC 6.3.2.1), encoded by 997828.4.1764.peg. MetaNetX MNXR4088.
- ATP + (R)-Pantothenate → D-4-Phosphopantothenate + ADP + H+ in the cytosol. Pantothenate Kinase (EC 2.7.1.33), encoded by 997828.4.3058_9.peg. Rhea 16376; KEGG R03018; MetaNetX MNXR103050.
- D-4-Phosphopantothenate + ATP + L-cysteine → N-((R)-4-Phosphopantothenoyl)-L-cysteine + AMP + H+ + Diphosphate in the cytosol. Phosphopantothenate-Cysteine Ligase (EC 6.3.2.-, 6.3.2.5), encoded by HMPREF1123_RS01850. Rhea 25159; KEGG R04230; MetaNetX MNXR103120.
- N-((R)-4-Phosphopantothenoyl)-L-cysteine + H+ → CO2 + Pantetheine 4-phosphate in the cytosol. Phosphopantothenoylcysteine Decarboxylase (EC 4.1.1.36), encoded by 997828.4.3497.peg. Rhea 16796; KEGG R03269; MetaNetX MNXR103098.
- D-4-Phosphopantothenate + CTP + L-cysteine → N-((R)-4-Phosphopantothenoyl)-L-cysteine + CMP + H+ + Diphosphate in the cytosol. (R)-4-Phosphopantothenate:L-Cysteine Ligase Ec:6.3.2.5, encoded by 997828.4.3497.peg. MetaNetX MNXR4400.